One subsystem of BiGGr 1412834_4, a genome-scale metabolic model of Escherichia coli FAP1 (genome 1412834.4): 39 reactions and 40 genes.
The model file names no subsystems; reactions are grouped by the subsystem or pathway that their identifiers have in BiGG, VMH, KEGG or MetaCyc, so a group may be only a fragment of its pathway.

- N(2)-acetyl-L-ornithine + water -> acetate + L-ornithinium(1+) in the cytosol. acetylornithine deacetylase (EC 3.5.1.14, 3.5.1.16), encoded by CKAPEBPO_04629.
- carbamoyl phosphate(2-) + L-ornithinium(1+) <-> L-citrulline + hydron + hydrogenphosphate in the cytosol. ornithine carbamoyltransferase, encoded by CKAPEBPO_00297 or CKAPEBPO_00297.
- L-aspartate(1-) + ATP(4-) + L-citrulline -> adenosine 5'-monophosphate(2-) + (N(omega)-L-arginino)succinate(1-) + hydron + diphosphate(3-) in the cytosol. argininosuccinate synthase (EC 6.3.4.5), encoded by CKAPEBPO_03785.
- (N(omega)-L-arginino)succinate(1-) <-> L-argininium(1+) + fumarate(2-) in the cytosol. argininosuccinate lyase (EC 4.3.2.1), encoded by CKAPEBPO_04632.
- L-argininium(1+) + hydron -> agmatinium(2+) + carbon dioxide in the cytosol. arginine decarboxylase (EC 4.1.1.19), encoded by CKAPEBPO_00158.
- agmatinium(2+) + water -> 1,4-butanediammonium + carbamimidic acid in the cytosol. agmatinase (EC 3.5.3.11), encoded by CKAPEBPO_03457.
- 2-oxoglutarate(2-) + 1,4-butanediammonium -> 4-ammoniobutanal + L-glutamate(1-) in the cytosol. Putrescine Transaminase (EC 2.6.1.29, 2.6.1.82), encoded by CKAPEBPO_03684.
- 4-ammoniobutanal + water + NAD(1-) -> gamma-aminobutyric acid + 2 hydron + NADH(2-) in the cytosol. Aminobutyraldehyde dehydrogenase (EC 1.2.1.-, 1.2.1.19, 1.2.1.3), encoded by CKAPEBPO_01960.
- gamma-aminobutyric acid + 2-oxoglutarate(2-) -> L-glutamate(1-) + 4-oxobutanoate in the cytosol. 4-aminobutyrate transaminase (EC 2.6.1.19), encoded by CKAPEBPO_03174 or CKAPEBPO_01812.
- N(2)-acetyl-L-ornithine + 2-oxoglutarate(2-) <-> 2-acetamido-5-oxopentanoate + L-glutamate(1-) in the cytosol. acetylornithine transaminase (EC 2.6.1.11), encoded by CKAPEBPO_02251 or CKAPEBPO_03952 or CKAPEBPO_03174 or CKAPEBPO_01812.
- 2-acetamido-5-oxopentanoate + NADP(3-) + hydrogenphosphate <-> N-acetyl-L-gamma-glutamyl phosphate(3-) + hydron + NADPH(4-) in the cytosol. N-acetyl-g-glutamyl-phosphate reductase (EC 1.2.1.38), encoded by CKAPEBPO_04630.
- L-gamma-glutamyl phosphate(2-) + hydron + NADPH(4-) -> L-glutamic 5-semialdehyde zwitterion + NADP(3-) + hydrogenphosphate in the cytosol. glutamate-5-semialdehyde dehydrogenase (EC 1.2.1.41), encoded by CKAPEBPO_00778.
- L-glutamic 5-semialdehyde zwitterion -> water + hydron + (S)-1-pyrroline-5-carboxylate in the cytosol. L-glutamate 5-semialdehyde dehydratase (spontaneous), spontaneous (no gene).
- (S)-S-adenosyl-L-methionine + hydron -> S-adenosylmethioninaminium + carbon dioxide in the cytosol. adenosylmethionine decarboxylase (EC 4.1.1.50), encoded by CKAPEBPO_00633.
- S-adenosylmethioninaminium + 1,4-butanediammonium -> 5'-S-methyl-5'-thioadenosine + hydron + spermidine(3+) in the cytosol. spermidine synthase (EC 2.5.1.16), encoded by CKAPEBPO_00634.
- 5'-S-methyl-5'-thioadenosine + water -> S-methyl-5-thio-D-ribofuranose + adenine in the cytosol. methylthioadenosine nucleosidase (EC 3.2.2.16, 3.2.2.9), encoded by CKAPEBPO_00672.
- 2 hydron + NADPH(4-) + (S)-1-pyrroline-5-carboxylate -> NADP(3-) + L-proline in the cytosol. pyrroline-5-carboxylate reductase (EC 1.5.1.2), encoded by CKAPEBPO_00871.
- water + NADP(3-) + 4-oxobutanoate -> 2 hydron + NADPH(4-) + succinate(2-) in the cytosol. succinate-semialdehyde dehydrogenase (NADP) (EC 1.2.1.16, 1.2.1.79), encoded by CKAPEBPO_02051 or CKAPEBPO_03173.
- 2 water + 2 hydron + N(2)-(3-carboxylatopropionyl)-L-arginine(1-) -> carbon dioxide + 2 ammonium + N(2)-succinyl-L-ornithinate(1-) in the cytosol. Succinylarginine dihydrolase (EC 3.5.3.23), encoded by CKAPEBPO_02248.
- 2-oxoglutarate(2-) + N(2)-succinyl-L-ornithinate(1-) -> L-glutamate(1-) + N-succinyl-L-glutamic 5-semialdehyde(2-) in the cytosol. Succinylornithine transaminase (EC 2.6.1.81), encoded by CKAPEBPO_02251.
- ATP(4-) + L-glutamate(1-) -> ADP(3-) + L-gamma-glutamyl phosphate(2-) in the cytosol. glutamate 5-kinase (EC 2.7.2.11), encoded by CKAPEBPO_00777.
- acetyl-CoA(4-) + L-glutamate(1-) -> N-acetyl-L-glutamate(2-) + coenzyme A(4-) + hydron in the cytosol. N-acetylglutamate synthase (EC 2.3.1.1), encoded by CKAPEBPO_03346.
- N-acetyl-L-glutamate(2-) + ATP(4-) -> N-acetyl-L-gamma-glutamyl phosphate(3-) + ADP(3-) in the cytosol. acetylglutamate kinase (EC 2.7.2.8), encoded by CKAPEBPO_04631.
- hydron + L-ornithinium(1+) -> carbon dioxide + 1,4-butanediammonium in the cytosol. Ornithine Decarboxylase (EC 4.1.1.17), encoded by CKAPEBPO_03487 or CKAPEBPO_01166.
- hydron + NADH(2-) + 4-oxobutanoate <-> Gamma-hydroxybutyrate + NAD(1-) in the cytosol. Gamma-hydroxybutyrate dehydrogenase (NADH), encoded by CKAPEBPO_04501.
- water + NAD(1-) + 4-oxobutanoate -> 2 hydron + NADH(2-) + succinate(2-) in the cytosol. succinate-semialdehyde dehydrogenase (NAD) (EC 1.2.1.16, 1.2.1.24), encoded by CKAPEBPO_02051.
- 2 water + NAD(1-) + (S)-1-pyrroline-5-carboxylate -> L-glutamate(1-) + hydron + NADH(2-) in the cytosol. 1-pyrroline-5-carboxylate dehydrogenase (EC 1.2.1.88, 1.5.1.12), encoded by CKAPEBPO_01541.
- water + NAD(1-) + N-succinyl-L-glutamic 5-semialdehyde(2-) -> 2 hydron + NADH(2-) + N-(3-carboxylatopropanoyl)-L-glutamate(3-) in the cytosol. Succinylglutamic semialdehyde dehydrogenase (EC 1.2.1.71), encoded by CKAPEBPO_02249.
- water + N-(3-carboxylatopropanoyl)-L-glutamate(3-) -> L-glutamate(1-) + succinate(2-) in the cytosol. Succinylglutamate desuccinylase (EC 3.5.1.96), encoded by CKAPEBPO_02247.
- L-proline + ubiquinone-8 -> hydron + (S)-1-pyrroline-5-carboxylate + ubiquinol-8 in the cytosol. Proline dehydrogenase (q8), encoded by CKAPEBPO_01541.
- ATP(4-) + glutathionate(1-) + spermidine(3+) -> ADP(3-) + glutathionylspermidinium(2+) + hydron + hydrogenphosphate in the cytosol. Glutathionylspermidine synthetase (EC 6.3.1.8, 6.3.1.9), encoded by CKAPEBPO_03606.
- glutathionylspermidinium(2+) + water -> glutathionate(1-) + spermidine(3+) in the cytosol. Glutathionylspermidine amidase (EC 3.5.1.-, 3.5.1.78), encoded by CKAPEBPO_03606.
- acetyl-CoA(4-) + spermidine(3+) -> N(1)-acetylspermidinium(2+) + coenzyme A(4-) + hydron in the cytosol. Spermidine acetyltransferase (EC 2.3.1.57), encoded by CKAPEBPO_02081.
- acetyl-CoA(4-) + spermidine(3+) -> coenzyme A(4-) + hydron + N(8)-acetylspermidinium(2+) in the cytosol. Spermidine acetyltransferase (N8) (EC 2.3.1.57, 2.6.1.29), encoded by CKAPEBPO_02081.
- cadaverine(2+) + S-adenosylmethioninaminium -> 5'-S-methyl-5'-thioadenosine + hydron + aminopropylcadaverine(3+) in the cytosol. aminopropylcadaverine synthase (EC 2.5.1, 2.5.1.16), encoded by CKAPEBPO_00634.
- L-argininium(1+) + succinyl-CoA(5-) -> coenzyme A(4-) + hydron + N(2)-(3-carboxylatopropionyl)-L-arginine(1-) in the cytosol. Arginine succinyltransferase (EC 2.3.1.109), encoded by CKAPEBPO_02250.
- 2 ATP(4-) + L-glutamine + hydrogencarbonate + water -> 2 ADP(3-) + carbamoyl phosphate(2-) + L-glutamate(1-) + 2 hydron + hydrogenphosphate in the cytosol. carbamoyl-phosphate synthase (glutamine-hydrolysing) (EC 6.3.5.5), encoded by CKAPEBPO_00549 and CKAPEBPO_00550.
- L-argininium(1+) + hydron -> agmatinium(2+) + carbon dioxide in the periplasm. arginine decarboxylase (EC 4.1.1.19), encoded by CKAPEBPO_03459.
- water + L-prolinylglycine zwitterion -> glycine + L-proline in the cytosol. aminopeptidase (pro-gly), encoded by CKAPEBPO_03035 or CKAPEBPO_01458 or CKAPEBPO_00303 or CKAPEBPO_00772.

Subsystem: Arginine and Proline Metabolism